Transport reactions in Homo sapiens (part 7 of 20)
Subsystem of blankName (saracardoso/Metabolic_Models), a genome-scale metabolic model of Homo sapiens. It holds 4034 reactions and 586 genes.

1071. MAR08016
   lysine [cytosol] → lysine [peroxisome]

1072. MAR08918
   lysine [cytosol] ⇌ lysine [nucleus]

1073. MAR05105
   H+ [cytosol] + ornithine [mitochondria] → H+ [mitochondria] + ornithine [cytosol]
   Genes: SLC25A15 or SLC25A2
   Evidence: PMID 14598172, 8132483 Closed in the default model.

1074. MAR05864
   Na+ [extracellular] + ornithine [cytosol] + tyrosine [extracellular] → Na+ [cytosol] + ornithine [extracellular] + tyrosine [cytosol]
   Genes: SLC7A6
   Evidence: PMID 14770309, 14770310

1075. MAR05944
   ornithine [extracellular] + tryptophan [cytosol] → ornithine [cytosol] + tryptophan [extracellular]
   Genes: SLC7A9 and SLC7A6 and SLC3A1
   Evidence: PMID 14770309, 14770310

1076. MAR05879
   Na+ [extracellular] + ornithine [cytosol] + proline [extracellular] → Na+ [cytosol] + ornithine [extracellular] + proline [cytosol]
   Genes: SLC7A6
   Evidence: PMID 14770309, 14770310

1077. MAR05945
   ornithine [extracellular] + phenylalanine [cytosol] → ornithine [cytosol] + phenylalanine [extracellular]
   Genes: SLC7A9 and SLC7A6 and SLC3A1
   Evidence: PMID 14770309, 14770310

1078. MAR05889
   Na+ [extracellular] + ornithine [cytosol] + valine [extracellular] → Na+ [cytosol] + ornithine [extracellular] + valine [cytosol]
   Genes: SLC7A6
   Evidence: PMID 14770309, 14770310

1079. MAR05946
   ornithine [extracellular] + tyrosine [cytosol] → ornithine [cytosol] + tyrosine [extracellular]
   Genes: SLC7A9 and SLC7A6 and SLC3A1
   Evidence: PMID 14770309, 14770310

1080. MAR05894
   Na+ [extracellular] + ornithine [cytosol] + threonine [extracellular] → Na+ [cytosol] + ornithine [extracellular] + threonine [cytosol]
   Genes: SLC7A6
   Evidence: PMID 14770309, 14770310

1081. MAR05949
   ornithine [extracellular] + proline [cytosol] → ornithine [cytosol] + proline [extracellular]
   Genes: SLC7A9 and SLC7A6 and SLC3A1
   Evidence: PMID 14770309, 14770310

1082. MAR06373
   H+ [extracellular] + proline [extracellular] → H+ [cytosol] + proline [cytosol]
   Genes: SLC36A1 or SLC36A4 or SLC36A3 or SLC36A2
   Evidence: PMID 12748860

1083. MAR04963
   glutamate [mitochondria] + proline [cytosol] → glutamate [cytosol] + proline [mitochondria]
   Evidence: PMID 11004451, 8898903 Closed in the default model.

1084. MAR04931
   cystine [extracellular] + glutamate [cytosol] → cystine [cytosol] + glutamate [extracellular]
   Genes: SLC7A11 and SLC3A2
   Evidence: PMID 14770309, 14770310

1085. MAR04932
   glutamate [extracellular] + H+ [extracellular] + K+ [cytosol] + 3 Na+ [extracellular] → glutamate [cytosol] + H+ [cytosol] + K+ [extracellular] + 3 Na+ [cytosol]
   Genes: SLC1A3 or SLC1A6 or SLC1A1 or SLC1A2 or SLC1A7
   Evidence: PMID 14530974 Closed in the default model.

1086. MAR05332
   ATP [cytosol] + glutamate [cytosol] + H2O [cytosol] → ADP [cytosol] + glutamate [extracellular] + H+ [cytosol] + Pi [cytosol]
   Genes: SLC17A6 or SLC17A7 or SLC17A8 Closed in the default model.

1087. MAR05330
   glutamate [extracellular] + Na+ [extracellular] → glutamate [cytosol] + Na+ [cytosol]
   Genes: SLC1A3 or SLC1A6 or SLC1A1 or SLC1A2 or SLC1A7 or SLC6A19 or SLC25A20
   Evidence: PMID 10823827 Closed in the default model.

1088. MAR03825
   aspartate [mitochondria] + glutamate [cytosol] + H+ [inner mitochondria] → aspartate [cytosol] + glutamate [mitochondria] + H+ [mitochondria]
   Genes: SLC25A13 or SLC25A12
   Evidence: PMID 14598172, 18406340

1089. MAR09737
   aspartate [cytosol] → aspartate [extracellular] Closed in the default model.

1090. MAR05328
   aspartate [extracellular] + Na+ [extracellular] → aspartate [cytosol] + Na+ [cytosol]
   Genes: SLC1A3 or SLC1A6 or SLC1A1 or SLC1A2 or SLC25A20
   Evidence: PMID 10823827 Closed in the default model.

1091. MAR03863
   3-sulfinoalanine [cytosol] + aspartate [mitochondria] ⇌ 3-sulfinoalanine [mitochondria] + aspartate [cytosol]
   Genes: SLC25A13 or SLC25A12

1092. MAR03864
   3-sulfinoalanine [mitochondria] + glutamate [cytosol] + H+ [inner mitochondria] → 3-sulfinoalanine [cytosol] + glutamate [mitochondria] + H+ [mitochondria]
   Genes: SLC25A13 or SLC25A12

1093. MAR05447
   aspartate [extracellular] + H+ [extracellular] + K+ [cytosol] + 3 Na+ [extracellular] → aspartate [cytosol] + H+ [cytosol] + K+ [extracellular] + 3 Na+ [cytosol]
   Genes: SLC1A3 or SLC1A6 or SLC1A1 or SLC1A2 or SLC1A7
   Evidence: PMID 14530974 Closed in the default model.

1094. Aspartate Intake by System Asct-1 Transporter
   aspartate [extracellular] + Na+ [extracellular] + proline [cytosol] → aspartate [cytosol] + Na+ [cytosol] + proline [extracellular]
   Genes: SLC1A4
   Evidence: PMID 14502423, 11824937

1095. MAR08938
   2 Na+ [extracellular] + proline [extracellular] → 2 Na+ [cytosol] + proline [cytosol]
   Genes: SLC6A7 Closed in the default model.

1096. MAR05125
   proline [cytosol] + H+ [inner mitochondria] → H+ [mitochondria] + proline [mitochondria]
   Evidence: PMID 11004451 Closed in the default model.

1097. MAR05126
   proline [mitochondria] + H+ [inner mitochondria] → H+ [mitochondria] + proline [cytosol] Closed in the default model.

1098. Transport of L-Proline   via Proton Symport, Reversible, Lysosomal, EC 1.14.11.2
   H+ [lysosome] + proline [lysosome] ⇌ H+ [cytosol] + proline [cytosol]
   Genes: SLC36A1
   Evidence: PMID 11390972, 11959859

1099. Transport of L-Proline, Mitochondrial, EC 1.5.99.8
   proline [cytosol] → proline [mitochondria] Closed in the default model.

1100. Glutamate Intake by System Asct-1 Transporter
   glutamate [extracellular] + Na+ [extracellular] + proline [cytosol] → glutamate [cytosol] + Na+ [cytosol] + proline [extracellular]
   Genes: SLC1A4
   Evidence: PMID 14502423, 11824937

1101. MAR05122
   glutamate [cytosol] + H+ [cytosol] → glutamate [mitochondria] + H+ [mitochondria]
   Genes: SLC25A22 or SLC25A18
   Evidence: PMID 14598172, 8132483 Closed in the default model.

1102. MAR08888
   glutamate [cytosol] ⇌ glutamate [endoplasmic reticulum]

1103. Orotate-Glutamate Antiport, EC 3.1.1.31
   glutamate [cytosol] + orotate [extracellular] → glutamate [extracellular] + orotate [cytosol]
   Genes: SLC22A7 Closed in the default model.

1104. Glutamate Transport by B0At3
   chloride [extracellular] + glutamate [extracellular] + Na+ [extracellular] → chloride [cytosol] + glutamate [cytosol] + Na+ [cytosol]
   Genes: CLTRN and SLC6A18 Closed in the default model.

1105. MAR04875
   orotate [cytosol] ⇌ orotate [extracellular]
   Evidence: PMID 7419607

1106. Orotate Transporter
   H+ [extracellular] + orotate [extracellular] → H+ [cytosol] + orotate [cytosol]
   Evidence: PMID 21749716 Closed in the default model.

1107. MAR09617
   chloride [extracellular] + Na+ [extracellular] + proline [extracellular] → chloride [cytosol] + Na+ [cytosol] + proline [cytosol]
   Genes: SLC6A7 Closed in the default model.

1108. Transport of L-Proline by the Apical Imino Amino Acid Transporters
   chloride [extracellular] + 2 Na+ [extracellular] + proline [extracellular] → chloride [cytosol] + 2 Na+ [cytosol] + proline [cytosol]
   Genes: CLTRN and SLC6A20
   Evidence: PMID 19657969, 15632147, 18195088, 18400692 Closed in the default model.

1109. MAR05951
   ornithine [extracellular] + valine [cytosol] → ornithine [cytosol] + valine [extracellular]
   Genes: SLC7A9 and SLC7A6 and SLC3A1
   Evidence: PMID 14770309, 14770310

1110. MAR05314
   Na+ [extracellular] + valine [extracellular] → Na+ [cytosol] + valine [cytosol]
   Genes: SLC6A15 or SLC6A19 or SLC6A14
   Evidence: PMID 12930836, 17322374 Closed in the default model.

1111. MAR05089
   valine [cytosol] → valine [extracellular]
   Genes: (SLC7A8 and SLC3A2) or SLC7A2 or SLC7A5 or SLC36A1 or SLC7A1 or SLC43A1 or SLC7A7 or SLC7A3 or SLC43A2
   Evidence: PMID 12930836, 16288981, 911815, 10049700, 10574970, 11389679, 11557028, 11564694, 12824232, 14574404 Closed in the default model.

1112. MAR05529
   tryptophan [cytosol] + valine [extracellular] ⇌ tryptophan [extracellular] + valine [cytosol]
   Genes: SLC7A5 or ABCA1
   Evidence: PMID 14770309, 14770310

1113. MAR05317
   Na+ [extracellular] + tryptophan [extracellular] → Na+ [cytosol] + tryptophan [cytosol]
   Genes: SLC6A19 or SLC6A14 Closed in the default model.

1114. MAR05080
   tryptophan [cytosol] → tryptophan [extracellular]
   Genes: (SLC7A8 and SLC3A2) or SLC7A2 or SLC7A5 or SLC16A10 or SLC36A1 or SLC7A1 or SLC43A1 or SLC7A7 or SLC7A3 or SLC43A2
   Evidence: PMID 12930836, 16288981, 911815, 10049700, 10574970, 11389679, 11557028, 11564694, 12824232, 14574404 Closed in the default model.

1115. MAR05524
   tryptophan [cytosol] + tyrosine [extracellular] ⇌ tryptophan [extracellular] + tyrosine [cytosol]
   Genes: SLC7A5
   Evidence: PMID 14770309, 14770310

1116. MAR05530
   threonine [cytosol] + tryptophan [extracellular] ⇌ threonine [extracellular] + tryptophan [cytosol]
   Genes: SLC7A5 or ABCA1
   Evidence: PMID 14770309, 14770310

1117. MAR05091
   threonine [extracellular] → threonine [cytosol]
   Genes: (SLC7A8 and SLC3A2) or SLC7A2 or SLC7A5 or SLC36A1 or SLC7A10 or SLC7A1 or SLC43A1 or SLC7A7 or SLC7A3 or SLC43A2
   Evidence: PMID 12930836, 16288981, 911815, 10049700, 10574970, 11389679, 11557028, 11564694, 12824232, 14574404 Closed in the default model.

1118. MAR05547
   threonine [cytosol] + tyrosine [extracellular] ⇌ threonine [extracellular] + tyrosine [cytosol]
   Genes: SLC7A5 or SLC4A5
   Evidence: PMID 14770309, 14770310

1119. MAR05326
   Na+ [extracellular] + threonine [extracellular] → Na+ [cytosol] + threonine [cytosol]
   Genes: SLC6A15 or SLC38A1 or SLC38A2 or SLC38A4 or SLC6A14
   Evidence: PMID 12845534, 10823827, 11452978, 15632147 Closed in the default model.

1120. MAR05572
   threonine [cytosol] + valine [extracellular] ⇌ threonine [extracellular] + valine [cytosol]
   Genes: SLC7A5
   Evidence: PMID 14770309, 14770310

1121. MAR05785
   Na+ [extracellular] + serine [cytosol] + threonine [extracellular] → Na+ [cytosol] + serine [extracellular] + threonine [cytosol]
   Genes: SLC7A6 or SLC1A5 or SLC1A4
   Evidence: PMID 14770309, 14770310

1122. MAR05643
   Na+ [extracellular] + serine [extracellular] + valine [cytosol] → Na+ [cytosol] + serine [cytosol] + valine [extracellular]
   Genes: SLC7A6 or SLC7A5
   Evidence: PMID 14770309, 14770310

1123. MAR05770
   Na+ [extracellular] + serine [cytosol] + valine [extracellular] → Na+ [cytosol] + serine [extracellular] + valine [cytosol]
   Genes: SLC7A6
   Evidence: PMID 14770309, 14770310

1124. MAR05644
   Na+ [extracellular] + serine [extracellular] + threonine [cytosol] → Na+ [cytosol] + serine [cytosol] + threonine [extracellular]
   Genes: SLC7A6 or SLC1A5 or SLC1A4
   Evidence: PMID 14770309, 14770310

1125. MAR08687
   cystine [extracellular] + serine [cytosol] → cystine [cytosol] + serine [extracellular]
   Genes: SLC7A9 and SLC7A6 and SLC3A1

1126. MAR06374
   H+ [extracellular] + serine [extracellular] → H+ [cytosol] + serine [cytosol]
   Genes: SLC36A1 or SLC36A4 or SLC36A3 or SLC36A2
   Evidence: PMID 12748860

1127. MAR05114
   serine [cytosol] → serine [mitochondria]
   Genes: SFXN1 or SFXN3
   Evidence: PMID 30442778

1128. MAR04468
   serine [cytosol] → serine [peroxisome] Closed in the default model.

1129. MAR06375
   Na+ [extracellular] + serine [extracellular] → Na+ [cytosol] + serine [cytosol]
   Genes: SLC6A15 or SLC38A1 or SLC38A2 or SLC38A4 or SLC6A19 or SLC6A14
   Evidence: PMID 12845534, 10823827, 11452978, 15632147 Closed in the default model.

1130. MAR06381
   H+ [cytosol] + Na+ [extracellular] + serine [extracellular] → H+ [extracellular] + Na+ [cytosol] + serine [cytosol]
   Genes: SLC38A5 or SLC38A1 or SLC38A2 or SLC38A4 or SLC6A14
   Evidence: PMID 12845534 Closed in the default model.

1131. MAR08735
   H+ [cytosol] + 2 Na+ [extracellular] + serine [extracellular] → H+ [extracellular] + 2 Na+ [cytosol] + serine [cytosol]
   Genes: SLC38A5

1132. MAR09600
   chloride [extracellular] + 2 Na+ [extracellular] + serine [extracellular] → chloride [cytosol] + 2 Na+ [cytosol] + serine [cytosol]
   Genes: SLC6A9 or SLC6A14 Closed in the default model.

1133. Serine Transport by B0At3
   chloride [extracellular] + Na+ [extracellular] + serine [extracellular] → chloride [cytosol] + Na+ [cytosol] + serine [cytosol]
   Genes: CLTRN and SLC6A18 Closed in the default model.

1134. MAR05787
   Na+ [extracellular] + threonine [extracellular] + tryptophan [cytosol] → Na+ [cytosol] + threonine [cytosol] + tryptophan [extracellular]
   Genes: SLC7A6
   Evidence: PMID 14770309, 14770310

1135. MAR05674
   Na+ [extracellular] + threonine [cytosol] + tryptophan [extracellular] → Na+ [cytosol] + threonine [extracellular] + tryptophan [cytosol]
   Genes: SLC7A6 or SLC7A5
   Evidence: PMID 14770309, 14770310

1136. MAR05789
   Na+ [extracellular] + threonine [extracellular] + tyrosine [cytosol] → Na+ [cytosol] + threonine [cytosol] + tyrosine [extracellular]
   Genes: SLC7A6
   Evidence: PMID 14770309, 14770310

1137. MAR05704
   Na+ [extracellular] + threonine [cytosol] + tyrosine [extracellular] → Na+ [cytosol] + threonine [extracellular] + tyrosine [cytosol]
   Genes: SLC7A6
   Evidence: PMID 14770309, 14770310

1138. MAR05794
   Na+ [extracellular] + threonine [extracellular] + valine [cytosol] → Na+ [cytosol] + threonine [cytosol] + valine [extracellular]
   Genes: SLC7A6
   Evidence: PMID 14770309, 14770310

1139. MAR05779
   Na+ [extracellular] + threonine [cytosol] + valine [extracellular] → Na+ [cytosol] + threonine [extracellular] + valine [cytosol]
   Genes: SLC7A6
   Evidence: PMID 14770309, 14770310

1140. Transport of L-Threonine by Atb0 Transporter
   chloride [extracellular] + 2 Na+ [extracellular] + threonine [extracellular] → chloride [cytosol] + 2 Na+ [cytosol] + threonine [cytosol]
   Genes: SLC6A14
   Evidence: PMID 18195088 Closed in the default model.

1141. MAR05952
   ornithine [extracellular] + threonine [cytosol] → ornithine [cytosol] + threonine [extracellular]
   Genes: SLC7A9 and SLC7A6 and SLC3A1
   Evidence: PMID 14770309, 14770310

1142. MAR05117
   threonine [cytosol] → threonine [mitochondria]
   Evidence: PMID 911815, 12930836, 16288981 Closed in the default model.

1143. MAR05546
   tyrosine [cytosol] + valine [extracellular] ⇌ tyrosine [extracellular] + valine [cytosol]
   Genes: SLC7A5
   Evidence: PMID 14770309, 14770310

1144. MAR05318
   Na+ [extracellular] + tyrosine [extracellular] → Na+ [cytosol] + tyrosine [cytosol]
   Genes: SLC6A19 or SLC6A14 Closed in the default model.

1145. MAR05074
   tyrosine [cytosol] → tyrosine [extracellular]
   Genes: (SLC7A8 and SLC3A2) or SLC7A2 or SLC7A5 or SLC16A10 or SLC36A1 or SLC7A1 or SLC43A1 or SLC7A7 or SLC7A3 or SLC43A2
   Evidence: PMID 12930836, 16288981, 911815, 10049700, 10574970, 11389679, 11557028, 11564694, 12824232, 14574404 Closed in the default model.

1146. MAR05697
   Na+ [extracellular] + tryptophan [cytosol] + tyrosine [extracellular] → Na+ [cytosol] + tryptophan [extracellular] + tyrosine [cytosol]
   Genes: SLC7A6
   Evidence: PMID 14770309, 14770310

1147. MAR05668
   Na+ [extracellular] + tryptophan [extracellular] + tyrosine [cytosol] → Na+ [cytosol] + tryptophan [cytosol] + tyrosine [extracellular]
   Genes: SLC7A6 or SLC7A5
   Evidence: PMID 14770309, 14770310

1148. MAR05772
   Na+ [extracellular] + tryptophan [cytosol] + valine [extracellular] → Na+ [cytosol] + tryptophan [extracellular] + valine [cytosol]
   Genes: SLC7A6
   Evidence: PMID 14770309, 14770310

1149. MAR05673
   Na+ [extracellular] + tryptophan [extracellular] + valine [cytosol] → Na+ [cytosol] + tryptophan [cytosol] + valine [extracellular]
   Genes: SLC7A6 or SLC7A5
   Evidence: PMID 14770309, 14770310

1150. Transport of 3-Hydroxy-L-Kynurenine
   tryptophan [cytosol] + 3-hydroxy-L-kynurenine [extracellular] ⇌ 3-hydroxy-L-kynurenine [cytosol] + tryptophan [extracellular]
   Genes: SLC7A5

1151. Transport of L-Tryptophan by Atb0 Transporter
   chloride [extracellular] + 2 Na+ [extracellular] + tryptophan [extracellular] → chloride [cytosol] + 2 Na+ [cytosol] + tryptophan [cytosol]
   Genes: SLC6A14
   Evidence: PMID 18195088 Closed in the default model.

1152. Tyrptophan Transport by B0At3
   chloride [extracellular] + Na+ [extracellular] + tryptophan [extracellular] → chloride [cytosol] + Na+ [cytosol] + tryptophan [cytosol]
   Genes: CLTRN and SLC6A18 Closed in the default model.

1153. MAR05774
   Na+ [extracellular] + tyrosine [cytosol] + valine [extracellular] → Na+ [cytosol] + tyrosine [extracellular] + valine [cytosol]
   Genes: SLC7A6
   Evidence: PMID 14770309, 14770310

1154. MAR05703
   Na+ [extracellular] + tyrosine [extracellular] + valine [cytosol] → Na+ [cytosol] + tyrosine [cytosol] + valine [extracellular]
   Genes: SLC7A6
   Evidence: PMID 14770309, 14770310

1155. MAR05099
   tyrosine [cytosol] + H+ [inner mitochondria] → H+ [mitochondria] + tyrosine [mitochondria]
   Evidence: PMID 12930836, 16288981, 911815, 10049700, 10574970, 11389679, 11557028, 11564694, 12824232, 14574404 Closed in the default model.

1156. Vesicular Transport
   tyrosine [cytosol] → tyrosine [mitochondria]
   Evidence: PMID 10049700, 10574970, 11389679, 11557028, 11564694, 12824232, 12930836, 14574404, 16288981, 911815 Closed in the default model.

1157. MAR09598
   chloride [extracellular] + 2 Na+ [extracellular] + valine [extracellular] → chloride [cytosol] + 2 Na+ [cytosol] + valine [cytosol]
   Genes: SLC6A9 or SLC6A14 Closed in the default model.

1158. MAR05118
   valine [cytosol] + H+ [inner mitochondria] → H+ [mitochondria] + valine [mitochondria] Closed in the default model.

1159. Valine Reversible Mitochondrial Transport
   valine [cytosol] → valine [mitochondria]
   Evidence: PMID 11004451 Closed in the default model.

1160. Valine Transport by B0At3
   chloride [extracellular] + Na+ [extracellular] + valine [extracellular] → chloride [cytosol] + Na+ [cytosol] + valine [cytosol]
   Genes: CLTRN and SLC6A18 Closed in the default model.

1161. Transport of L-Tyrosine by Atb0 Transporter
   chloride [extracellular] + 2 Na+ [extracellular] + tyrosine [extracellular] → chloride [cytosol] + 2 Na+ [cytosol] + tyrosine [cytosol]
   Genes: SLC6A14
   Evidence: PMID 18195088 Closed in the default model.

1162. Tyrosine Transport by B0At3
   chloride [extracellular] + Na+ [extracellular] + tyrosine [extracellular] → chloride [cytosol] + Na+ [cytosol] + tyrosine [cytosol]
   Genes: CLTRN and SLC6A18 Closed in the default model.

1163. Transport of L-Phenylalanine by Atb0 Transporter
   chloride [extracellular] + 2 Na+ [extracellular] + phenylalanine [extracellular] → chloride [cytosol] + 2 Na+ [cytosol] + phenylalanine [cytosol]
   Genes: SLC6A14
   Evidence: PMID 18195088 Closed in the default model.

1164. MAR05115
   phenylalanine [cytosol] + H+ [inner mitochondria] → H+ [mitochondria] + phenylalanine [mitochondria]

1165. MAR05116
   phenylalanine [mitochondria] + H+ [inner mitochondria] → H+ [mitochondria] + phenylalanine [cytosol] Closed in the default model.

1166. Transport of L-Kynurenine
   phenylalanine [cytosol] + kynurenine [extracellular] → kynurenine [cytosol] + phenylalanine [extracellular]
   Genes: SLC7A8 Closed in the default model.

1167. Transport of Phenylalanine by Y+Lat1 Or Y+Lat2 with Symport of H
   arginine [cytosol] + H+ [extracellular] + phenylalanine [extracellular] → arginine [extracellular] + H+ [cytosol] + phenylalanine [cytosol]
   Genes: (SLC7A6 and SLC3A2) or (SLC7A7 and SLC3A2)
   Evidence: PMID 11546643, 18195088

1168. Phenylalanine Transport by B0At3
   chloride [extracellular] + Na+ [extracellular] + phenylalanine [extracellular] → chloride [cytosol] + Na+ [cytosol] + phenylalanine [cytosol]
   Genes: CLTRN and SLC6A18 Closed in the default model.

1169. Mitochondrial Carrier (Mc) Tcdb:2.A.29.19.1
   citrulline [cytosol] + ornithine [mitochondria] → citrulline [mitochondria] + ornithine [cytosol]
   Genes: SLC25A2
   Evidence: PMID 14770309, 14770310 Closed in the default model.

1170. MAR06321
   H+ [cytosol] + lysine [mitochondria] → H+ [mitochondria] + lysine [cytosol]
   Genes: SLC25A15 or SLC25A2
   Evidence: PMID 14598172, 8132483 Closed in the default model.

1171. MAR09596
   chloride [extracellular] + lysine [extracellular] + 2 Na+ [extracellular] → chloride [cytosol] + lysine [cytosol] + 2 Na+ [cytosol]
   Genes: SLC6A9 or SLC6A14 Closed in the default model.

1172. MAR06325
   histidine [cytosol] + H+ [inner mitochondria] → H+ [mitochondria] + histidine [mitochondria]
   Genes: SLC25A2 Closed in the default model.

1173. MAR06326
   histidine [mitochondria] + H+ [inner mitochondria] → H+ [mitochondria] + histidine [cytosol]
   Genes: SLC25A2
   Evidence: PMID 14598172, 8132483 Closed in the default model.

1174. MAR06384
   H+ [cytosol] + histidine [extracellular] + Na+ [extracellular] → H+ [extracellular] + histidine [cytosol] + Na+ [cytosol]
   Genes: SLC38A5 or SLC38A2 or SLC6A14
   Evidence: PMID 12845534 Closed in the default model.

1175. MAR09593
   chloride [extracellular] + histidine [extracellular] + 2 Na+ [extracellular] → chloride [cytosol] + histidine [cytosol] + 2 Na+ [cytosol]
   Genes: SLC6A9 or SLC6A14 Closed in the default model.

1176. MAR06379
   homoserine [extracellular] + Na+ [extracellular] → homoserine [cytosol] + Na+ [cytosol]
   Genes: SLC7A2 or SLC7A1 or SLC7A3
   Evidence: PMID 12845534, 10823827, 11452978, 15632147 Closed in the default model.

1177. MAR06383
   H+ [cytosol] + homoserine [extracellular] + Na+ [extracellular] → H+ [extracellular] + homoserine [cytosol] + Na+ [cytosol]
   Genes: SLC7A2 or SLC7A1 or SLC7A3
   Evidence: PMID 12845534 Closed in the default model.

1178. MAR04982
   sarcosine [cytosol] ⇌ sarcosine [extracellular]
   Evidence: PMID 11004451, 4684694, 5096515, 7388024

1179. MAR08731
   sarcosine [cytosol] ⇌ sarcosine [mitochondria]

1180. MAR03850
   sarcosine [cytosol] → sarcosine [peroxisome] Closed in the default model.

1181. MAR05101
   glutamine [cytosol] + H+ [inner mitochondria] → glutamine [mitochondria] + H+ [mitochondria]
   Evidence: PMID 11004451, 2015813 Closed in the default model.

1182. MAR05102
   glutamine [mitochondria] + H+ [inner mitochondria] → glutamine [cytosol] + H+ [mitochondria] Closed in the default model.

1183. L-Glutamine Transport via Electroneutral Transporter
   glutamine [cytosol] → glutamine [mitochondria]

1184. MAR06380
   glutamine [extracellular] + H+ [cytosol] + Na+ [extracellular] → glutamine [cytosol] + H+ [extracellular] + Na+ [cytosol]
   Genes: SLC38A5 or SLC38A1 or SLC38A2 or SLC38A4 or SLC6A14
   Evidence: PMID 12845534 Closed in the default model.

1185. Transport of L-Glutamine by Atb0 Transporter
   chloride [extracellular] + glutamine [extracellular] + 2 Na+ [extracellular] → chloride [cytosol] + glutamine [cytosol] + 2 Na+ [cytosol]
   Genes: SLC6A14
   Evidence: PMID 18195088 Closed in the default model.

1186. Glutamine Transport by B0At3
   chloride [extracellular] + glutamine [extracellular] + Na+ [extracellular] → chloride [cytosol] + glutamine [cytosol] + Na+ [cytosol]
   Genes: CLTRN and SLC6A18 Closed in the default model.

1187. MAR06377
   cysteine [extracellular] + Na+ [extracellular] → cysteine [cytosol] + Na+ [cytosol]
   Genes: SLC6A15 or SLC1A5 or SLC1A4 or SLC38A4 or SLC6A19 or SLC6A14
   Evidence: PMID 12845534, 10823827, 11452978, 15632147 Closed in the default model.

1188. MAR09599
   chloride [extracellular] + cysteine [extracellular] + 2 Na+ [extracellular] → chloride [cytosol] + cysteine [cytosol] + 2 Na+ [cytosol]
   Genes: SLC6A9 or SLC6A14 Closed in the default model.

1189. Cysteine Transport by B0At3
   chloride [extracellular] + cysteine [extracellular] + Na+ [extracellular] → chloride [cytosol] + cysteine [cytosol] + Na+ [cytosol]
   Genes: CLTRN and SLC6A18 Closed in the default model.

1190. Diffusion of Putriscine into the Endothelial Cells
   putrescine [extracellular] ⇌ putrescine [cytosol]
   Evidence: PMID 9505881, 11564949

1191. MAR04959
   putrescine [cytosol] ⇌ putrescine [mitochondria]
   Evidence: PMID 1526979

1192. Transport of Hydroxy-Proline
   alanine [extracellular] + Na+ [extracellular] + trans-4-hydroxy-L-proline [cytosol] → alanine [cytosol] + Na+ [cytosol] + trans-4-hydroxy-L-proline [extracellular]
   Genes: SLC1A4
   Evidence: PMID 14502423, 17475673

1193. Transport of L-Oh-Proline by the Apical Imino Amino Acid Transporters in Kidney And Intestine
   chloride [extracellular] + 2 Na+ [extracellular] + trans-4-hydroxy-L-proline [extracellular] → chloride [cytosol] + 2 Na+ [cytosol] + trans-4-hydroxy-L-proline [cytosol]
   Genes: CLTRN and SLC6A20
   Evidence: PMID 19657969, 15632147, 18195088, 18400692, 19184091

1194. Transport of Trans-4-Hydroxy-L-Proline
   trans-4-hydroxy-L-proline [extracellular] ⇌ trans-4-hydroxy-L-proline [mitochondria]

1195. Alanine Transport by B0At3
   alanine [extracellular] + chloride [extracellular] + Na+ [extracellular] → alanine [cytosol] + chloride [cytosol] + Na+ [cytosol]
   Genes: CLTRN and SLC6A18 Closed in the default model.

1196. MAR09601
   beta-alanine [extracellular] + chloride [extracellular] + 2 Na+ [extracellular] → beta-alanine [cytosol] + chloride [cytosol] + 2 Na+ [cytosol]
   Genes: SLC6A6 or SLC6A9 or SLC6A14 Closed in the default model.

1197. MAR07736
   ATP [cytosol] + 3 beta-alanine [cytosol] + H2O [cytosol] → ADP [cytosol] + 3 beta-alanine [extracellular] + H+ [cytosol] + Pi [cytosol]
   Genes: SLC32A1

1198. MAR04952
   beta-alanine [extracellular] → beta-alanine [cytosol]
   Evidence: PMID 10721894, 11787643, 12269802, 12504794, 16955229, 17401668, 18599538, 3132542, 487087, 551321, 6418146, 7731061, 8010975, 8382624, 8654117, 8899554, 911815, 917262 Closed in the default model.

1199. MAR04953
   beta-alanine [cytosol] ⇌ beta-alanine [mitochondria]
   Evidence: PMID 10721894, 11787643, 12269802, 12504794, 16955229, 17401668, 18599538, 3132542, 487087, 551321, 6418146, 7731061, 8010975, 8382624, 8654117, 8899554, 911815, 917262

1200. B-Alanine Secretion via Secretory Vesicle (ATP Driven), EC 2.3.1.65
   ATP [cytosol] + beta-alanine [cytosol] + H2O [cytosol] → ADP [cytosol] + beta-alanine [extracellular] + H+ [cytosol] + Pi [cytosol]
   Genes: SLC32A1
   Evidence: PMID 12750892, 15383652 Closed in the default model.

1201. MAR09602
   beta-alanine [extracellular] + 2 chloride [extracellular] + 3 Na+ [extracellular] → beta-alanine [cytosol] + 2 chloride [cytosol] + 3 Na+ [cytosol]
   Genes: SLC6A12 Closed in the default model.

1202. Transport of Beta Alanine by Pat1 in Renal And Intestinal Cells
   beta-alanine [extracellular] + H+ [extracellular] → beta-alanine [cytosol] + H+ [cytosol]
   Genes: SLC36A1
   Evidence: PMID 17123464, 18400692, 11390972, 15345686, 18195088

1203. MAR09603
   betaine [extracellular] + 2 chloride [extracellular] + 3 Na+ [extracellular] → betaine [cytosol] + 2 chloride [cytosol] + 3 Na+ [cytosol]
   Genes: SLC6A12 Closed in the default model.

1204. MAR09604
   4-aminobutyrate [extracellular] + 2 chloride [extracellular] + 3 Na+ [extracellular] → 4-aminobutyrate [cytosol] + 2 chloride [cytosol] + 3 Na+ [cytosol]
   Genes: SLC6A12 Closed in the default model.

1205. MAR07738
   3 4-aminobutyrate [cytosol] + ATP [cytosol] + H2O [cytosol] → 3 4-aminobutyrate [extracellular] + ADP [cytosol] + H+ [cytosol] + Pi [cytosol]
   Genes: SLC32A1

1206. MAR04691
   4-aminobutyrate [extracellular] + 2 Na+ [extracellular] → 4-aminobutyrate [cytosol] + 2 Na+ [cytosol]
   Genes: SLC6A13 or SLC6A12 or SLC6A11 or SLC6A1 Closed in the default model.

1207. MAR04692
   4-aminobutyrate [cytosol] ⇌ 4-aminobutyrate [mitochondria]

1208. GABA Secretion via Secretory Vesicle (ATP Driven)
   4-aminobutyrate [cytosol] + ATP [cytosol] + H2O [cytosol] → 4-aminobutyrate [extracellular] + ADP [cytosol] + H+ [cytosol] + Pi [cytosol]
   Genes: SLC32A1
   Evidence: PMID 12750892, 15383652 Closed in the default model.

1209. MAR08354
   4-aminobutyrate [extracellular] + H+ [extracellular] → 4-aminobutyrate [cytosol] + H+ [cytosol]
   Genes: SLC36A1

1210. MAR09613
   4-aminobutyrate [extracellular] + chloride [extracellular] + 2 Na+ [extracellular] → 4-aminobutyrate [cytosol] + chloride [cytosol] + 2 Na+ [cytosol]
   Genes: SLC6A13 or SLC6A11 or SLC6A1 Closed in the default model.

1211. GABA Transport by Bgt
   4-aminobutyrate [extracellular] + chloride [extracellular] + Na+ [extracellular] → 4-aminobutyrate [cytosol] + chloride [cytosol] + Na+ [cytosol]
   Genes: SLC6A12 Closed in the default model.

1212. MAR09620
   chloride [extracellular] + choline [extracellular] + Na+ [extracellular] → chloride [cytosol] + choline [cytosol] + Na+ [cytosol]
   Genes: SLC5A7 Closed in the default model.

1213. MAR04954
   choline [cytosol] ⇌ choline [extracellular]
   Genes: SLC44A1 or SLC22A2 or SLC44A2 or SLC44A5 or SLC44A3 or SLC22A1 or SLC22A5 or SLC44A4
   Evidence: PMID 16636297, 18632827, 8707261

1214. MAR07734
   choline [extracellular] + Na+ [extracellular] → choline [cytosol] + Na+ [cytosol]
   Genes: SLC5A7 Closed in the default model.

1215. MAR08657
   choline [cytosol] → choline [mitochondria] Closed in the default model.

1216. MAR08361
   choline [cytosol] → choline [nucleus] Closed in the default model.

1217. MAR08524
   choline [cytosol] → choline [Golgi apparatus] Closed in the default model.

1218. MAR08526
   choline [cytosol] → choline [endoplasmic reticulum] Closed in the default model.

1219. Chloride Transport via Hydroxide Antiport (2:1), EC 2.7.3.2
   2 chloride [extracellular] + H2O [cytosol] → 2 chloride [cytosol] + H2O [extracellular]
   Genes: SLC26A6
   Evidence: PMID 12759755

1220. Neurotransmitter:Sodium Symporter (Nss) Tcdb:2.A.22.3.3, EC 2.3.1.86
   chloride [extracellular] + Na+ [extracellular] + taurine [extracellular] → chloride [cytosol] + Na+ [cytosol] + taurine [cytosol]
   Genes: SLC6A6
   Evidence: PMID 12719981

1221. MAR04986
   taurine [cytosol] ⇌ taurine [peroxisome]
   Genes: SLC6A6

1222. MAR05452
   Na+ [cytosol] + taurine [cytosol] ⇌ Na+ [peroxisome] + taurine [peroxisome]
   Genes: SLC6A6

1223. Secretion of Taurine
   taurine [cytosol] → taurine [extracellular]
   Evidence: PMID 14992263

1224. MAR05451
   2 Na+ [extracellular] + taurine [extracellular] → 2 Na+ [cytosol] + taurine [cytosol]
   Genes: SLC6A6

1225. Transport of Taurine by Pat1
   H+ [extracellular] + taurine [extracellular] → H+ [cytosol] + taurine [cytosol]
   Genes: SLC36A1
   Evidence: PMID 19074966, 18195088, 18400692, 15345686, 17123464, 11416204

1226. Transport of Guanidinoacetic Acid
   chloride [extracellular] + 2 Na+ [extracellular] + guanidinoacetate [extracellular] → chloride [cytosol] + guanidinoacetate [cytosol] + 2 Na+ [cytosol] Closed in the default model.

1227. Transport of Guanidinoacetic Acid
   guanidinoacetate [extracellular] ⇌ guanidinoacetate [cytosol]

1228. Transport of 3-Ureidopropionate
   chloride [extracellular] + 2 Na+ [extracellular] + 3-ureidopropionate [extracellular] → 3-ureidopropionate [cytosol] + chloride [cytosol] + 2 Na+ [cytosol] Closed in the default model.

1229. Transport of 3-Ureidopropionate
   3-ureidopropionate [extracellular] ⇌ 3-ureidopropionate [cytosol]

1230. Carnitine Transport by Atb0
   chloride [extracellular] + L-carnitine [extracellular] + 2 Na+ [extracellular] → chloride [cytosol] + L-carnitine [cytosol] + 2 Na+ [cytosol]
   Genes: SLC6A14 Closed in the default model.

1231. MAR08676
   L-carnitine [cytosol] ⇌ L-carnitine [extracellular]
   Genes: SLC22A4 or SLC22A5

1232. MAR08677
   L-carnitine [extracellular] + Na+ [extracellular] → L-carnitine [cytosol] + Na+ [cytosol]
   Genes: SLC22A16 or SLC22A15 or SLC22A5 Closed in the default model.

1233. MAR00158
   butyryl-CoA [mitochondria] + L-carnitine [cytosol] ⇌ butyryl-CoA [cytosol] + L-carnitine [mitochondria]
   Genes: ELOVL5 or AGPAT4 or PNPLA3 or TAFAZZIN or LPCAT3 or LPGAT1 or MBOAT7 or ESCO1 or MBOAT2 or EGFR or OXSM or AGPAT3 or SLC33A1 or ELOVL6 or ESCO2 or LPCAT4 or HYAL3 or ELOVL2
   Evidence: PMID 14598172, 6361812, 8132483

1234. MAR00157
   butyryl-CoA [cytosol] → butyryl-CoA [mitochondria] Closed in the default model.

1235. Transport of Hexadecenoate (N-C16:1) via Carnitine Antiport, Mitochondrial, EC 2.7.1.91
   L-carnitine [mitochondria] + palmitolate [cytosol] ⇌ L-carnitine [cytosol] + palmitolate [mitochondria]
   Evidence: PMID 22041191

1236. MAR02590
   L-carnitine [cytosol] → L-carnitine [mitochondria]
   Genes: SLC25A20 or SLC22A5
   Evidence: PMID 10460205, 1296165, 16288981, 17466261, 2199597, 6219439, 6361812, 8353366 Closed in the default model.

1237. MAR03026
   L-carnitine [cytosol] → L-carnitine [peroxisome]
   Genes: SLC22A5
   Evidence: PMID 10460205, 1296165, 16288981, 17466261, 2199597, 6219439, 6361812, 8353366 Closed in the default model.

1238. Facilitated Diffusion
   L-carnitine [cytosol] + L-palmitoylcarnitine [peroxisome] ⇌ L-carnitine [peroxisome] + L-palmitoylcarnitine [cytosol]
   Evidence: PMID 14598172, 1735445, 18406340, 1988962, 2351134, 2355017, 6361812, 7892212, 8132483

1239. Esterification of Butyrylcoa to Butyrylcarnitine for Transport
   butyryl-CoA + L-carnitine ⇌ CoA + O-butanoylcarnitine  (peroxisome)
   Genes: CROT
   Evidence: PMID 11356164, 15492013

1240. Transport of Bytyrylcarnitine from Peroxisomes
   O-butanoylcarnitine [peroxisome] ⇌ O-butanoylcarnitine [cytosol]
   Genes: SLC25A20
   Evidence: PMID 11257506

1241. Transport of Bytyrylcarnitine into Mitochondrial Matrix
   O-butanoylcarnitine [cytosol] ⇌ O-butanoylcarnitine [mitochondria]
   Genes: SLC25A20
   Evidence: PMID 11257506

1242. Transport of Butyryl Carnitine
   O-butanoylcarnitine [extracellular] ⇌ O-butanoylcarnitine [cytosol]

1243. Esterification of Of Hexanoylcoa for Transport into Cytosol
   hexanoyl-CoA + L-carnitine ⇌ CoA + Hexanoyl Carnitine  (peroxisome)
   Genes: CROT
   Evidence: PMID 15492013

1244. Transport of Hexanoylcarnitine into Cytosol
   Hexanoyl Carnitine [peroxisome] ⇌ Hexanoyl Carnitine [cytosol]
   Genes: SLC25A20
   Evidence: PMID 11257506

1245. Transport of Hexanoyl Carnitine
   Hexanoyl Carnitine [extracellular] ⇌ Hexanoyl Carnitine [cytosol]

1246. Transport of L-Palmitoylcarnitine
   L-palmitoylcarnitine [cytosol] + Na+ [cytosol] → Na+ [extracellular] + L-palmitoylcarnitine [extracellular]
   Genes: SLC22A5 Closed in the default model.

1247. Transport of L-Palmitoylcarnitine
   L-palmitoylcarnitine [extracellular] ⇌ L-palmitoylcarnitine [cytosol]

1248. MAR02777
   L-carnitine [cytosol] → L-carnitine [endoplasmic reticulum]
   Genes: SLC22A5
   Evidence: PMID 10460205, 1296165, 16288981, 17466261, 2199597, 6219439, 6361812, 8353366 Closed in the default model.

1249. Utilized Transport
   arachidonate [cytosol] + L-carnitine [endoplasmic reticulum] → arachidonate [endoplasmic reticulum] + L-carnitine [cytosol]
   Evidence: PMID 17466261 Closed in the default model.

1250. L-Carnitine Outward Transport (H+ Antiport)
   H+ [extracellular] + L-carnitine [cytosol] → H+ [cytosol] + L-carnitine [extracellular]
   Genes: SLC22A4
   Evidence: PMID 12883891 Closed in the default model.

1251. Transport of Hexadecenoate (N-C16:1) via Carnitine Antiport, EC 2.7.8.27
   L-carnitine [extracellular] + palmitolate [cytosol] ⇌ L-carnitine [cytosol] + palmitolate [extracellular]
   Evidence: PMID 22041191

1252. Facilitated Diffusion
   L-carnitine [cytosol] + linoleic-carnitine [peroxisome] → L-carnitine [peroxisome] + linoleic-carnitine [cytosol]
   Evidence: PMID 14598172, 1735445, 18406340, 1988962, 2351134, 2355017, 6361812, 7892212, 8132483

1253. Transport of Linoleyl Carnitine, Sodium Symport, EC 3.1.1.4
   linoleic-carnitine [cytosol] + Na+ [cytosol] → Na+ [extracellular] + linoleic-carnitine [extracellular] Closed in the default model.

1254. Transport of Linoleyl Carnitine, Diffusion
   linoleic-carnitine [cytosol] ⇌ linoleic-carnitine [extracellular]

1255. Transport of Linoleyl Carnitine
   linoleic-carnitine [extracellular] → linoleic-carnitine [cytosol] Closed in the default model.

1256. Facilitated Diffusion
   L-carnitine [cytosol] + arachidonyl-carnitine [peroxisome] → arachidonyl-carnitine [cytosol] + L-carnitine [peroxisome]
   Evidence: PMID 14598172, 1735445, 18406340, 1988962, 2351134, 2355017, 6361812, 7892212, 8132483

1257. Utilized Transport
   L-carnitine [endoplasmic reticulum] + palmitate [cytosol] ⇌ L-carnitine [cytosol] + palmitate [endoplasmic reticulum]
   Evidence: PMID 17466261

1258. Utilized Transport
   L-carnitine [endoplasmic reticulum] + oleate [cytosol] ⇌ L-carnitine [cytosol] + oleate [endoplasmic reticulum]
   Evidence: PMID 17466261

1259. Utilized Transport
   L-carnitine [endoplasmic reticulum] + stearidonic acid [cytosol] ⇌ L-carnitine [cytosol] + stearidonic acid [endoplasmic reticulum]
   Evidence: PMID 17466261

1260. Utilized Transport
   gamma-linolenate [endoplasmic reticulum] + L-carnitine [cytosol] → gamma-linolenate [cytosol] + L-carnitine [endoplasmic reticulum]
   Evidence: PMID 17466261 Closed in the default model.

1261. MAR00403
   ATP [cytosol] + gamma-linolenate [cytosol] + H2O [cytosol] → ADP [cytosol] + gamma-linolenate [extracellular] + H+ [cytosol] + Pi [cytosol]
   Genes: ABCA1
   Evidence: PMID 16858612